Hyphomicrobium-nitrativorans (paromita98/RECONSTRUCTION-OF-GENOME-SCALE-METABOLIC-MODEL): 2-methylpropene degradation
Organism: Hyphomicrobium nitrativorans
21 reactions and 5 genes.

- 2 Acetyl-CoA <=> CoA + Acetoacetyl-CoA in the cytosol. Acetyl-CoA:acetyl-CoA C-acetyltransferase (EC 2.3.1.9), encoded by NC_022997_1_2401796_2400630 or NC_022997_1_627319_626147 or NC_022997_1_964539_965708.
- NAD + (S)-3-Hydroxybutyryl-CoA <=> H+ + NADH + Acetoacetyl-CoA in the cytosol. (S)-3-Hydroxybutanoyl-CoA:NAD+ oxidoreductase (EC 1.1.1.35), encoded by NC_022997_1_2403866_2401920.
- Acetyl-CoA + Butyryl-CoA <=> CoA + 3-Oxohexanoyl-CoA in the cytosol. butanoyl-CoA:acetyl-CoA C-butanoyltransferase (EC 2.3.1.9, 2.3.1.16), encoded by NC_022997_1_2401796_2400543.
- NAD + (S)-Hydroxyhexanoyl-CoA <=> H+ + NADH + 3-Oxohexanoyl-CoA in the cytosol. (S)-Hydroxyhexanoyl-CoA:NAD+ oxidoreductase (EC 1.1.1.35), encoded by NC_022997_1_2403866_2401920.
- NAD + (S)-3-Hydroxyhexadecanoyl-CoA <=> H+ + NADH + 3-Oxopalmitoyl-CoA in the cytosol. (S)-3-Hydroxyhexadecanoyl-CoA:NAD+ oxidoreductase (EC 1.1.1.35), encoded by NC_022997_1_2403866_2401920.
- NAD + (S)-3-Hydroxydodecanoyl-CoA <=> H+ + NADH + 3-Oxododecanoyl-CoA in the cytosol. (S)-3-Hydroxydodecanoyl-CoA:NAD+ oxidoreductase (EC 1.1.1.35), encoded by NC_022997_1_2403866_2401920.
- NAD + (S)-Hydroxydecanoyl-CoA <=> H+ + NADH + 3-Oxodecanoyl-CoA in the cytosol. (S)-Hydroxydecanoyl-CoA:NAD+ oxidoreductase (EC 1.1.1.35), encoded by NC_022997_1_2403866_2401920.
- NAD + (S)-Hydroxyoctanoyl-CoA <=> H+ + NADH + 3-Oxooctanoyl-CoA in the cytosol. (S)-Hydroxyoctanoyl-CoA:NAD+ oxidoreductase (EC 1.1.1.35), encoded by NC_022997_1_2403866_2401920.
- NAD + 3alpha,7alpha,24-Trihydroxy-5beta-cholestanoyl-CoA <=> H+ + NADH + 3alpha,7alpha-Dihydroxy-5beta-24-oxocholestanoyl-CoA in the cytosol. 3alpha,7alpha,24-trihydroxy-5beta-cholestanoyl-CoA:NAD+ oxidoreductase (EC 1.1.1.35), encoded by NC_022997_1_2403866_2401920.
- NAD + 3alpha,7alpha,12alpha,24-Tetrahydroxy-5beta-cholestanoyl-CoA <=> H+ + NADH + 3alpha,7alpha,12alpha-Trihydroxy-5beta-24-oxocholestanoyl-CoA in the cytosol. 3alpha,7alpha,12alpha,24-tetrahydroxy-5beta-cholestanoyl-CoA:NAD+ oxidoreductase (EC 1.1.1.35), encoded by NC_022997_1_2403866_2401920.
- NAD + (24R,25R)-3alpha,7alpha,12alpha,24-Tetrahydroxy-5beta-cholestan-26- oyl-CoA <=> H+ + NADH + 3alpha,7alpha,12alpha-Trihydroxy-5beta-24-oxocholestanoyl-CoA in the cytosol. 3alpha,7alpha,12alpha,24-tetrahydroxy-5beta-cholestanoyl-CoA:NAD+ oxidoreductase (EC 1.1.1.35), encoded by NC_022997_1_2403866_2401920.
- NAD + (Hydroxymethylphenyl)succinyl-CoA <=> H+ + NADH + Benzoylsuccinyl-CoA in the cytosol. (3S)-3-Hydroxyacyl-CoA:NAD+ oxidoreductase (EC 1.1.1.35), encoded by NC_022997_1_2403866_2401920.
- H+ + NADH + 3-Oxoadipyl-CoA => NAD + (3S)-3-Hydroxyadipyl-CoA in the cytosol. (S)-3-hydroxyacyl-CoA:NAD+ oxidoreductase (EC 1.1.1.35), encoded by NC_022997_1_2403866_2401920.
- NAD + (S)-3-Hydroxyacyl-CoA <=> H+ + NADH + 3-Oxoacyl-CoA in the cytosol. (3S)-3-Hydroxyacyl-CoA:NAD+ oxidoreductase (EC 1.1.1.35), encoded by NC_022997_1_2403866_2401920.
- H+ + NADH + 3-Oxotetradecanoyl-CoA => NAD + (S)-3-Hydroxytetradecanoyl-CoA in the cytosol. (S)-3-Hydroxytetradecanoyl-CoA:NAD+ oxidoreductase (EC 1.1.1.35), encoded by NC_022997_1_2403866_2401920.
- NAD + 3-Hydroxy-OPC8-CoA <=> H+ + NADH + 3-Oxo-OPC8-CoA in the cytosol. rxn07680 (EC 1.1.1.35), encoded by NC_022997_1_2403866_2401920.
- NAD + 3-Hydroxy-OPC6-CoA <=> H+ + NADH + 3-Oxo-OPC6-CoA in the cytosol. rxn07684 (EC 1.1.1.35), encoded by NC_022997_1_2403866_2401920.
- NAD + 3-Hydroxy-OPC4-CoA <=> H+ + NADH + 3-Oxo-OPC4-CoA in the cytosol. rxn07688 (EC 1.1.1.35), encoded by NC_022997_1_2403866_2401920.
- NAD + 3-Hydroxy-5-methylhex-4-enoyl-CoA <=> H+ + NADH + 5-Methyl-3-oxo-4-hexenoyl-CoA in the cytosol. 3-hydroxy-5-methylhex-4-enoyl-CoA:NAD+ oxidoreductase (EC 1.1.1.35), encoded by NC_022997_1_2403866_2401920.
- NAD + (S)-3-Hydroxyoctadecanoyl-CoA => H+ + NADH + 3-Oxostearoyl-CoA in the cytosol. 3-hydroxyacyl-CoA dehydrogenase (3-oxooctadecanoyl-CoA) (EC 1.1.1.35), encoded by NC_022997_1_2403866_2401920.
- NAD + (2R)-3-hydroxy-2-methylpropanoate <=> H+ + NADH + (2S)-2-methyl-3-oxopropanoate in the cytosol. 3-Hydroxy-2-methylpropanoate:NAD+ oxidoreductase (EC 1.1.1.35), encoded by NC_022997_1_2403866_2401920.

Genes: NC_022997_1_2401796_2400630, NC_022997_1_627319_626147, NC_022997_1_964539_965708, NC_022997_1_2401796_2400543, NC_022997_1_2403866_2401920